KBase model GCF_000755145.1: Thiamine metabolism
Organism: Treponema putidum
6 reactions and 1 gene.
The model file names no subsystems; reactions are grouped by the subsystem or pathway that their identifiers have in BiGG, VMH, KEGG or MetaCyc, so a group may be only a fragment of its pathway.

- Pyruvate + H+ + Glyceraldehyde3-phosphate => CO2 + 1-deoxy-D-xylulose5-phosphate in the cytosol. 1-Deoxy-D-xylulose-5-phosphate pyruvate-lyase (carboxylating) (EC 2.2.1.7), encoded by JO40_RS08325. KEGG R05636.
- 4-Methyl-5--2-phosphoethyl-thiazole + 4-Amino-2-methyl-5-diphosphomethylpyrimidine => PPi + Thiamine phosphate in the cytosol. 2-methyl-4-amino-5-hydroxymethylpyrimidine-diphosphate:4-methyl-5-(2-phosphoethyl)-thiazole 2-methyl-4-aminopyridine-5-methenyltransferase (EC 2.5.1.3), no gene assigned. KEGG R03223.
- Phosphate + 2 H+ + Thiamine phosphate => H2O + TPP in the cytosol. Thiamin diphosphate phosphohydrolase (EC 3.6.1.15), no gene assigned. KEGG R00615.
- ADP + H+ + 4-Methyl-5--2-phosphoethyl-thiazole => ATP + 4-Methyl-5--2-hydroxyethyl-thiazole in the cytosol. ATP:4-methyl-5-(2-hydroxyethyl)-thiazole 2-phosphotransferase (EC 2.7.1.50), no gene assigned. KEGG R04448.
- H+ + Toxopyrimidine + 4-Methyl-5--2-hydroxyethyl-thiazole => H2O + Thiamin in the cytosol. Thiamin hydrolase (EC 3.5.99.2), no gene assigned. KEGG R02133.
- 2 Phosphate + 2 H+ + Thiamin => 2 H2O + TPP in the cytosol. thiamin diphosphatase, extracellular, no gene assigned.